Metabolic pathways - Oceanicoccus sagamiensis (part 3 of 7)
KEGG pathway osg01100
Organism: Oceanicoccus sagamiensis (Prokaryotes > Bacteria > other Gammaproteobacteria > Oceanicoccus)
Genes are placed on KEGG's reference pathway by orthology. The organism may not use every step.

Arginine biosynthesis, ornithine => arginine (module M00844, complete in this genome)
3. N-(L-Arginino)succinate <=> L-Arginine + Fumarate. N-(L-Arginino)succinate <=> Fumarate + L-Arginine (R01086, EC 4.3.2.1). Catalysed by argininosuccinate lyase: BST96_08460.

GDP-Man biosynthesis, Fru-6P => GDP-Man (module M01000, complete in this genome)
1. D-Fructose 6-phosphate <=> D-Mannose 6-phosphate. D-Mannose 6-phosphate <=> D-Fructose 6-phosphate (R00772, EC 5.3.1.8). Catalysed by mannose-1-phosphate guanylyltransferase / mannose-6-phosphate isomerase: BST96_10450.
2. D-Mannose 6-phosphate <=> D-Mannose 1-phosphate (R01818, EC 5.4.2.8). Catalysed by phosphomannomutase: BST96_10460; phosphomannomutase / phosphoglucomutase: BST96_08595.
3. D-Mannose 1-phosphate <=> GDP-mannose. GTP + D-Mannose 1-phosphate <=> Diphosphate + GDP-mannose (R00885, EC 2.7.7.13). Catalysed by mannose-1-phosphate guanylyltransferase / mannose-6-phosphate isomerase: BST96_10450.

GDP-6-deoxy-Tal biosynthesis, GDP-Man => GDP-6-deoxy-Tal (module M01019, complete in this genome)
1. GDP-mannose <=> GDP-4-dehydro-6-deoxy-D-mannose. GDP-mannose <=> GDP-4-dehydro-6-deoxy-D-mannose + H2O (R00888, EC 4.2.1.47). Catalysed by GDPmannose 4,6-dehydratase: BST96_12990.
2. GDP-4-dehydro-6-deoxy-D-mannose <=> GDP-6-deoxy-D-talose. GDP-6-deoxy-D-talose + NAD+ <=> GDP-4-dehydro-6-deoxy-D-mannose + NADH + H+ (R03396, EC 1.1.1.135). Catalysed by GDP-6-deoxy-D-talose 4-dehydrogenase: BST96_12985. Alternatively: GDP-6-deoxy-D-talose + NADP+ <=> GDP-4-dehydro-6-deoxy-D-mannose + NADPH + H+ (R03398, EC 1.1.1.135). Catalysed by GDP-6-deoxy-D-talose 4-dehydrogenase: BST96_12985.

Cysteine biosynthesis, serine => cysteine (module M00021, complete in this genome)
1. L-Serine <=> O-Acetyl-L-serine. L-Serine + Acetyl-CoA <=> O-Acetyl-L-serine + CoA (R00586, EC 2.3.1.30). Catalysed by serine O-acetyltransferase: BST96_08845.
2. O-Acetyl-L-serine + Hydrogen sulfide <=> L-Cysteine. O-Acetyl-L-serine + Hydrogen sulfide <=> L-Cysteine + Acetate (R00897, EC 2.5.1.47). Catalysed by cysteine synthase: BST96_08935, BST96_09230.

Glutathione biosynthesis, glutamate => glutathione (module M00118, complete in this genome)
1. L-Glutamate <=> gamma-L-Glutamyl-L-cysteine. ATP + L-Glutamate + L-Cysteine <=> ADP + Orthophosphate + gamma-L-Glutamyl-L-cysteine (R00894, EC 6.3.2.2). Catalysed by glutamate---cysteine ligase: BST96_05675.
2. gamma-L-Glutamyl-L-cysteine <=> Glutathione. ATP + gamma-L-Glutamyl-L-cysteine + Glycine <=> ADP + Orthophosphate + Glutathione (R00497, EC 6.3.2.3). Catalysed by glutathione synthase: BST96_06085.

CAM (Crassulacean acid metabolism), light (module M00169, complete in this genome)
1. (S)-Malate <=> Pyruvate + CO2. (S)-Malate + NADP+ <=> Pyruvate + CO2 + NADPH + H+ (R00216, EC 1.1.1.40). Catalysed by malate dehydrogenase (oxaloacetate-decarboxylating)(NADP+): BST96_09880.
2. Pyruvate <=> Phosphoenolpyruvate. ATP + Pyruvate + Orthophosphate <=> AMP + Phosphoenolpyruvate + Diphosphate (R00206, EC 2.7.9.1). Catalysed by pyruvate, orthophosphate dikinase: BST96_15995.

Proline degradation, proline => glutamate (module M00970, complete in this genome)
1. L-Proline <=> (S)-1-Pyrroline-5-carboxylate. L-Proline + Quinone <=> (S)-1-Pyrroline-5-carboxylate + Hydroquinone (R01253, EC 1.5.5.2). Catalysed by RHH-type transcriptional regulator, proline utilization regulon repressor / proline dehydrogenase / delta 1-pyrroline-5-carboxylate dehydrogenase: BST96_14625.
2. (S)-1-Pyrroline-5-carboxylate <=> L-Glutamate 5-semialdehyde. L-Glutamate 5-semialdehyde <=> (S)-1-Pyrroline-5-carboxylate + H2O (R03314). Non-enzymatic.
3. L-Glutamate 5-semialdehyde <=> L-Glutamate. L-Glutamate 5-semialdehyde + NADP+ + H2O <=> L-Glutamate + NADPH + H+ (R13148, EC 1.2.1.88). Catalysed by RHH-type transcriptional regulator, proline utilization regulon repressor / proline dehydrogenase / delta 1-pyrroline-5-carboxylate dehydrogenase: BST96_14625.

UDP-GlcA/GalA biosynthesis, UDP-Glc => UDP-GlcA => UDP-GalA (module M00999, complete in this genome)
1. UDP-glucose <=> UDP-glucuronate. UDP-glucose + H2O + 2 NAD+ <=> UDP-glucuronate + 2 NADH + 2 H+ (R00286, EC 1.1.1.22). Catalysed by UDPglucose 6-dehydrogenase: BST96_10445.
2. UDP-glucuronate <=> UDP-D-galacturonate (R01385, EC 5.1.3.6). Catalysed by UDP-glucuronate 4-epimerase: BST96_10465.

UDP-ManNAcA biosynthesis, UDP-GlcNAc => UDP-ManNAcA (module M01014, complete in this genome)
1. UDP-N-acetyl-alpha-D-glucosamine <=> UDP-N-acetyl-D-mannosamine (R00420, EC 5.1.3.14). Catalysed by UDP-N-acetylglucosamine 2-epimerase (non-hydrolysing): BST96_08085.
2. UDP-N-acetyl-D-mannosamine <=> UDP-N-acetyl-D-mannosaminouronate. UDP-N-acetyl-D-mannosamine + 2 NAD+ + H2O <=> UDP-N-acetyl-D-mannosaminouronate + 2 NADH + 2 H+ (R03317, EC 1.1.1.336). Catalysed by UDP-N-acetyl-D-mannosaminuronic acid dehydrogenase: BST96_08090.

De novo purine biosynthesis, PRPP + glutamine => IMP (module M00048, partly present)
1. 5-Phospho-alpha-D-ribose 1-diphosphate + L-Glutamine <=> 5-Phosphoribosylamine. 5-Phosphoribosylamine + Diphosphate + L-Glutamate <=> L-Glutamine + 5-Phospho-alpha-D-ribose 1-diphosphate + H2O (R01072, EC 2.4.2.14). Catalysed by amidophosphoribosyltransferase: BST96_18570.
2. 5-Phosphoribosylamine <=> 5'-Phosphoribosylglycinamide. ATP + 5-Phosphoribosylamine + Glycine <=> ADP + Orthophosphate + 5'-Phosphoribosylglycinamide (R04144, EC 6.3.4.13). Catalysed by phosphoribosylamine---glycine ligase: BST96_05095.
3. 5'-Phosphoribosylglycinamide <=> 5'-Phosphoribosyl-N-formylglycinamide. 10-Formyltetrahydrofolate + 5'-Phosphoribosylglycinamide <=> Tetrahydrofolate + 5'-Phosphoribosyl-N-formylglycinamide (R04325, EC 2.1.2.2). Catalysed by phosphoribosylglycinamide formyltransferase 1: BST96_01925.
4. 5'-Phosphoribosyl-N-formylglycinamide <=> 2-(Formamido)-N1-(5'-phosphoribosyl)acetamidine. ATP + 5'-Phosphoribosyl-N-formylglycinamide + L-Glutamine + H2O <=> ADP + Orthophosphate + 2-(Formamido)-N1-(5'-phosphoribosyl)acetamidine + L-Glutamate (R04463, EC 6.3.5.3). Catalysed by phosphoribosylformylglycinamidine synthase: BST96_15460.
5. 2-(Formamido)-N1-(5'-phosphoribosyl)acetamidine <=> Aminoimidazole ribotide. ATP + 2-(Formamido)-N1-(5'-phosphoribosyl)acetamidine <=> ADP + Orthophosphate + Aminoimidazole ribotide (R04208, EC 6.3.3.1). Catalysed by phosphoribosylformylglycinamidine cyclo-ligase: BST96_01920.
6. Aminoimidazole ribotide <=> 5-Carboxyamino-1-(5-phospho-D-ribosyl)imidazole. Reaction R07404. No gene is listed for this step.
7. 5-Carboxyamino-1-(5-phospho-D-ribosyl)imidazole <=> 1-(5-Phospho-D-ribosyl)-5-amino-4-imidazolecarboxylate (R07405, EC 5.4.99.18). Catalysed by 5-(carboxyamino)imidazole ribonucleotide mutase: BST96_07915.
8. 1-(5-Phospho-D-ribosyl)-5-amino-4-imidazolecarboxylate <=> 1-(5'-Phosphoribosyl)-5-amino-4-(N-succinocarboxamide)-imidazole. ATP + 1-(5-Phospho-D-ribosyl)-5-amino-4-imidazolecarboxylate + L-Aspartate <=> ADP + Orthophosphate + 1-(5'-Phosphoribosyl)-5-amino-4-(N-succinocarboxamide)-imidazole (R04591, EC 6.3.2.6). Catalysed by phosphoribosylaminoimidazole-succinocarboxamide synthase: BST96_11720.
9. 1-(5'-Phosphoribosyl)-5-amino-4-(N-succinocarboxamide)-imidazole <=> 1-(5'-Phosphoribosyl)-5-amino-4-imidazolecarboxamide. 1-(5'-Phosphoribosyl)-5-amino-4-(N-succinocarboxamide)-imidazole <=> Fumarate + 1-(5'-Phosphoribosyl)-5-amino-4-imidazolecarboxamide (R04559, EC 4.3.2.2). Catalysed by adenylosuccinate lyase: BST96_17775.
10. 1-(5'-Phosphoribosyl)-5-amino-4-imidazolecarboxamide <=> 1-(5'-Phosphoribosyl)-5-formamido-4-imidazolecarboxamide. 10-Formyltetrahydrofolate + 1-(5'-Phosphoribosyl)-5-amino-4-imidazolecarboxamide <=> Tetrahydrofolate + 1-(5'-Phosphoribosyl)-5-formamido-4-imidazolecarboxamide (R04560, EC 2.1.2.3). Catalysed by phosphoribosylaminoimidazolecarboxamide formyltransferase / IMP cyclohydrolase: BST96_05090.
11. 1-(5'-Phosphoribosyl)-5-formamido-4-imidazolecarboxamide <=> IMP. IMP + H2O <=> 1-(5'-Phosphoribosyl)-5-formamido-4-imidazolecarboxamide (R01127, EC 3.5.4.10). Catalysed by phosphoribosylaminoimidazolecarboxamide formyltransferase / IMP cyclohydrolase: BST96_05090.

Pentose phosphate pathway (Pentose phosphate cycle) (module M00004, partly present)
1. beta-D-Glucose 6-phosphate <=> D-Glucono-1,5-lactone 6-phosphate. Reaction R02736 (BST96_13870), as in step 1 of module M00008. Alternatively: beta-D-Glucose 6-phosphate + NAD+ <=> D-Glucono-1,5-lactone 6-phosphate + NADH + H+ (R10907, EC 1.1.1.363). Catalysed by glucose-6-phosphate 1-dehydrogenase: BST96_13870.
2. D-Glucono-1,5-lactone 6-phosphate <=> 6-Phospho-D-gluconate. Reaction R02035 (BST96_13875), as in step 2 of module M00008.
3. 6-Phospho-D-gluconate <=> D-Ribulose 5-phosphate. Reaction R01528 or R10221. No gene is listed for this step.
4. D-Ribulose 5-phosphate <=> D-Xylulose 5-phosphate. Reaction R01529 (BST96_09350), as in step 4 of module M00007.
5. From the product of step 3: D-Ribulose 5-phosphate <=> D-Ribose 5-phosphate. Reaction R01056 (BST96_05960), as in step 5 of module M00007.
6. D-Ribose 5-phosphate + D-Xylulose 5-phosphate <=> Sedoheptulose 7-phosphate + D-Glyceraldehyde 3-phosphate. Reaction R01641 (BST96_06015), as in step 3 of module M00007.
7. Sedoheptulose 7-phosphate + D-Glyceraldehyde 3-phosphate <=> D-Erythrose 4-phosphate + D-Fructose 6-phosphate. Reaction R08575 (BST96_14930), as in step 2 of module M00007.
8. D-Erythrose 4-phosphate + D-Xylulose 5-phosphate <=> D-Fructose 6-phosphate + D-Glyceraldehyde 3-phosphate. Reaction R01067 (BST96_06015), as in step 1 of module M00007.
9. D-Fructose 6-phosphate <=> alpha-D-Glucose 6-phosphate. alpha-D-Glucose 6-phosphate <=> D-Fructose 6-phosphate (R13199, EC 5.3.1.9). Catalysed by glucose-6-phosphate isomerase: BST96_08995, BST96_13860.
10. alpha-D-Glucose 6-phosphate <=> beta-D-Glucose 6-phosphate (R02739, EC 5.1.3.15, 5.3.1.9). Catalysed by glucose-6-phosphate 1-epimerase: BST96_12805; glucose-6-phosphate isomerase: BST96_08995, BST96_13860.

Heme biosynthesis, plants and bacteria, glutamate => heme (module M00121, partly present)
1. L-Glutamate <=> L-Glutamyl-tRNA(Glu). tRNA(Glu) + L-Glutamate + ATP <=> L-Glutamyl-tRNA(Glu) + Diphosphate + AMP (R05578, EC 6.1.1.17). Catalysed by glutamyl-tRNA synthetase: BST96_13305.
2. L-Glutamyl-tRNA(Glu) <=> (S)-4-Amino-5-oxopentanoate. L-Glutamyl-tRNA(Glu) + NADPH + H+ <=> (S)-4-Amino-5-oxopentanoate + tRNA(Glu) + NADP+ (R04109, EC 1.2.1.70). Catalysed by glutamyl-tRNA reductase: BST96_11400.
3. (S)-4-Amino-5-oxopentanoate <=> 5-Aminolevulinate. 5-Aminolevulinate <=> (S)-4-Amino-5-oxopentanoate (R02272, EC 5.4.3.8). Catalysed by glutamate-1-semialdehyde 2,1-aminomutase: BST96_09990.
4. 5-Aminolevulinate <=> Porphobilinogen. 2 5-Aminolevulinate <=> Porphobilinogen + 2 H2O (R00036, EC 4.2.1.24). Catalysed by porphobilinogen synthase: BST96_09985.
5. Porphobilinogen <=> Hydroxymethylbilane. Reaction R00084. No gene is listed for this step.
6. Hydroxymethylbilane <=> Uroporphyrinogen III. Hydroxymethylbilane <=> Uroporphyrinogen III + H2O (R03165, EC 4.2.1.75). Catalysed by uroporphyrinogen-III synthase: BST96_08480.
7. Uroporphyrinogen III <=> Coproporphyrinogen III. Uroporphyrinogen III <=> Coproporphyrinogen III + 4 CO2 (R03197, EC 4.1.1.37). Catalysed by uroporphyrinogen decarboxylase: BST96_08825.
8. Coproporphyrinogen III <=> Protoporphyrinogen IX. Coproporphyrinogen III + Oxygen <=> Protoporphyrinogen IX + 2 CO2 + 2 H2O (R03220, EC 1.3.3.3). Catalysed by coproporphyrinogen III oxidase: BST96_07925. Alternatively: Coproporphyrinogen III + 2 S-Adenosyl-L-methionine <=> Protoporphyrinogen IX + 2 CO2 + 2 L-Methionine + 2 5'-Deoxyadenosine (R06895, EC 1.3.98.3). Catalysed by oxygen-independent coproporphyrinogen III oxidase: BST96_11805.
9. Protoporphyrinogen IX <=> Protoporphyrin. Protoporphyrinogen IX + 3 Acceptor <=> Protoporphyrin + 3 Reduced acceptor (R12605, EC 1.3.99.-). Catalysed by protoporphyrinogen IX oxidase: BST96_10000.
10. Protoporphyrin <=> Heme. Protoporphyrin + Fe2+ <=> Heme + 2 H+ (R00310, EC 4.98.1.1). Catalysed by protoporphyrin/coproporphyrin ferrochelatase: BST96_15335.

KDO2-lipid A biosynthesis, Raetz pathway, LpxL-LpxM type (module M00060, partly present)
1. UDP-N-acetyl-alpha-D-glucosamine <=> UDP-3-O-(3-hydroxytetradecanoyl)-N-acetylglucosamine. (3R)-3-Hydroxytetradecanoyl-[acyl-carrier protein] + UDP-N-acetyl-alpha-D-glucosamine <=> Acyl-carrier protein + UDP-3-O-(3-hydroxytetradecanoyl)-N-acetylglucosamine (R04567, EC 2.3.1.129). Catalysed by UDP-N-acetylglucosamine acyltransferase: BST96_13270.
2. UDP-3-O-(3-hydroxytetradecanoyl)-N-acetylglucosamine <=> UDP-3-O-(3-hydroxytetradecanoyl)-D-glucosamine. UDP-3-O-(3-hydroxytetradecanoyl)-N-acetylglucosamine + H2O <=> UDP-3-O-(3-hydroxytetradecanoyl)-D-glucosamine + Acetate (R04587, EC 3.5.1.108). Catalysed by UDP-3-O-[3-hydroxymyristoyl] N-acetylglucosamine deacetylase: BST96_11695.
3. UDP-3-O-(3-hydroxytetradecanoyl)-D-glucosamine <=> UDP-2,3-bis(3-hydroxytetradecanoyl)glucosamine. UDP-3-O-(3-hydroxytetradecanoyl)-D-glucosamine + (3R)-3-Hydroxytetradecanoyl-[acyl-carrier protein] <=> UDP-2,3-bis(3-hydroxytetradecanoyl)glucosamine + Acyl-carrier protein (R04550, EC 2.3.1.191). Catalysed by UDP-3-O-[3-hydroxymyristoyl] glucosamine N-acyltransferase: BST96_13260.
4. UDP-2,3-bis(3-hydroxytetradecanoyl)glucosamine <=> Lipid X. UDP-2,3-bis(3-hydroxytetradecanoyl)glucosamine + H2O <=> UMP + Lipid X (R04549, EC 3.6.1.54). Catalysed by UDP-2,3-diacylglucosamine hydrolase: BST96_18500.
5. UDP-2,3-bis(3-hydroxytetradecanoyl)glucosamine + Lipid X <=> Lipid A disaccharide. UDP-2,3-bis(3-hydroxytetradecanoyl)glucosamine + Lipid X <=> UDP + Lipid A disaccharide (R04606, EC 2.4.1.182). Catalysed by lipid-A-disaccharide synthase: BST96_13275.
6. Lipid A disaccharide <=> 2,3,2'3'-Tetrakis(3-hydroxytetradecanoyl)-D-glucosaminyl-1,6-beta-D-glucosamine 1,4'-bisphosphate. ATP + Lipid A disaccharide <=> ADP + 2,3,2'3'-Tetrakis(3-hydroxytetradecanoyl)-D-glucosaminyl-1,6-beta-D-glucosamine 1,4'-bisphosphate (R04657, EC 2.7.1.130). Catalysed by tetraacyldisaccharide 4'-kinase: BST96_18055.
7. 2,3,2'3'-Tetrakis(3-hydroxytetradecanoyl)-D-glucosaminyl-1,6-beta-D-glucosamine 1,4'-bisphosphate <=> 3-Deoxy-D-manno-octulosonyl-lipid IV(A). 2,3,2'3'-Tetrakis(3-hydroxytetradecanoyl)-D-glucosaminyl-1,6-beta-D-glucosamine 1,4'-bisphosphate + CMP-3-deoxy-D-manno-octulosonate <=> 3-Deoxy-D-manno-octulosonyl-lipid IV(A) + CMP (R04658, EC 2.4.99.12). Catalysed by 3-deoxy-D-manno-octulosonic-acid transferase: BST96_06805.
8. 3-Deoxy-D-manno-octulosonyl-lipid IV(A) <=> KDO2-lipid IVA. 3-Deoxy-D-manno-octulosonyl-lipid IV(A) + CMP-3-deoxy-D-manno-octulosonate <=> KDO2-lipid IVA + CMP (R05074, EC 2.4.99.13). Catalysed by 3-deoxy-D-manno-octulosonic-acid transferase: BST96_06805.
9. KDO2-lipid IVA <=> Lauroyl-KDO2-lipid IV(A). Dodecanoyl-[acyl-carrier protein] + KDO2-lipid IVA <=> Lauroyl-KDO2-lipid IV(A) + Acyl-carrier protein (R05146, EC 2.3.1.241). Catalysed by Kdo2-lipid IVA lauroyltransferase/acyltransferase: BST96_07070, BST96_07830.
10. Lauroyl-KDO2-lipid IV(A) <=> KDO2-lipid A. Reaction R05075. No gene is listed for this step.

Riboflavin biosynthesis, plants and bacteria, GTP => riboflavin/FMN/FAD (module M00125, partly present)
1. GTP <=> 2,5-Diamino-6-(5-phospho-D-ribosylamino)pyrimidin-4(3H)-one. GTP + 4 H2O <=> Formate + 2,5-Diamino-6-(5-phospho-D-ribosylamino)pyrimidin-4(3H)-one + 2 Orthophosphate (R00425, EC 3.5.4.25). Catalysed by GTP cyclohydrolase II: BST96_09975.
2. 2,5-Diamino-6-(5-phospho-D-ribosylamino)pyrimidin-4(3H)-one <=> 5-Amino-6-(5'-phosphoribosylamino)uracil. 2,5-Diamino-6-(5-phospho-D-ribosylamino)pyrimidin-4(3H)-one + H2O <=> 5-Amino-6-(5'-phosphoribosylamino)uracil + Ammonia (R03459, EC 3.5.4.26). Catalysed by diaminohydroxyphosphoribosylaminopyrimidine deaminase / 5-amino-6-(5-phosphoribosylamino)uracil reductase: BST96_09915.
3. 5-Amino-6-(5'-phosphoribosylamino)uracil <=> 5-Amino-6-(5'-phospho-D-ribitylamino)uracil. 5-Amino-6-(5'-phospho-D-ribitylamino)uracil + NADP+ <=> 5-Amino-6-(5'-phosphoribosylamino)uracil + NADPH + H+ (R03458, EC 1.1.1.193). Catalysed by diaminohydroxyphosphoribosylaminopyrimidine deaminase / 5-amino-6-(5-phosphoribosylamino)uracil reductase: BST96_09915.
4. 5-Amino-6-(5'-phospho-D-ribitylamino)uracil <=> 5-Amino-6-(1-D-ribitylamino)uracil. 5-Amino-6-(5'-phospho-D-ribitylamino)uracil + H2O <=> 5-Amino-6-(1-D-ribitylamino)uracil + Orthophosphate (R07280, EC 3.1.3.104). Catalysed by FMN hydrolase / 5-amino-6-(5-phospho-D-ribitylamino)uracil phosphatase: BST96_08410.
5. New starting compound: D-Ribulose 5-phosphate <=> L-3,4-Dihydroxybutan-2-one 4-phosphate. Reaction R07281. No gene is listed for this step.
6. 5-Amino-6-(1-D-ribitylamino)uracil + L-3,4-Dihydroxybutan-2-one 4-phosphate <=> 6,7-Dimethyl-8-(D-ribityl)lumazine. 5-Amino-6-(1-D-ribitylamino)uracil + L-3,4-Dihydroxybutan-2-one 4-phosphate <=> 6,7-Dimethyl-8-(D-ribityl)lumazine + 2 H2O + Orthophosphate (R04457, EC 2.5.1.78). Catalysed by 6,7-dimethyl-8-ribityllumazine synthase: BST96_09925.
7. 6,7-Dimethyl-8-(D-ribityl)lumazine <=> Riboflavin. 2 6,7-Dimethyl-8-(D-ribityl)lumazine <=> Riboflavin + 5-Amino-6-(1-D-ribitylamino)uracil (R00066, EC 2.5.1.9). Catalysed by riboflavin synthase: BST96_06200.
8. Riboflavin <=> FMN. ATP + Riboflavin <=> ADP + FMN (R00549, EC 2.7.1.26). Catalysed by riboflavin kinase / FMN adenylyltransferase: BST96_01160.
9. FMN <=> FAD. ATP + FMN <=> Diphosphate + FAD (R00161, EC 2.7.7.2). Catalysed by riboflavin kinase / FMN adenylyltransferase: BST96_01160.

Ubiquinone biosynthesis, prokaryotes, chorismate (+ polyprenyl-PP) => ubiquinol (module M00117, partly present)
1. Chorismate <=> 4-Hydroxybenzoate. 4-Hydroxybenzoate + Pyruvate <=> Chorismate (R01302, EC 4.1.3.40). Catalysed by chorismate lyase: BST96_07170.
2. 4-Hydroxybenzoate + all-trans-Polyprenyl diphosphate <=> 4-Hydroxy-3-polyprenylbenzoate. all-trans-Polyprenyl diphosphate + 4-Hydroxybenzoate <=> 4-Hydroxy-3-polyprenylbenzoate + Diphosphate (R05000, EC 2.5.1.39). Catalysed by 4-hydroxybenzoate polyprenyltransferase: BST96_07180.
3. 4-Hydroxy-3-polyprenylbenzoate <=> 2-Polyprenylphenol. 2-Polyprenylphenol + CO2 <=> 4-Hydroxy-3-polyprenylbenzoate (R04985, EC 4.1.1.98). Catalysed by 4-hydroxy-3-polyprenylbenzoate decarboxylase: BST96_01680, BST96_04265, BST96_05780; flavin prenyltransferase: BST96_04040.
4. 2-Polyprenylphenol <=> 2-Polyprenyl-6-hydroxyphenol. 2-Polyprenylphenol + NADPH + H+ + Oxygen <=> 2-Polyprenyl-6-hydroxyphenol + NADP+ + H2O (R08768, EC 1.14.13.240). Catalysed by 2-polyprenylphenol 6-hydroxylase: BST96_05910.
5. 2-Polyprenyl-6-hydroxyphenol <=> 2-Polyprenyl-6-methoxyphenol. 2-Polyprenyl-6-hydroxyphenol + S-Adenosyl-L-methionine <=> 2-Polyprenyl-6-methoxyphenol + S-Adenosyl-L-homocysteine (R08769, EC 2.1.1.222). Catalysed by 2-polyprenyl-6-hydroxyphenyl methylase / 3-demethylubiquinone-9 3-methyltransferase: BST96_13470.
6. 2-Polyprenyl-6-methoxyphenol <=> 2-Methoxy-6-all-trans-polyprenyl-1,4-benzoquinol. Reaction R12658. No gene is listed for this step.
7. 2-Methoxy-6-all-trans-polyprenyl-1,4-benzoquinol <=> 5-Methoxy-2-methyl-3-(all-trans-polyprenyl)benzene-1,4-diol. S-Adenosyl-L-methionine + 2-Methoxy-6-all-trans-polyprenyl-1,4-benzoquinol <=> S-Adenosyl-L-homocysteine + 5-Methoxy-2-methyl-3-(all-trans-polyprenyl)benzene-1,4-diol (R09737, EC 2.1.1.201). Catalysed by demethylmenaquinone methyltransferase / 2-methoxy-6-polyprenyl-1,4-benzoquinol methylase: BST96_08745.
8. 5-Methoxy-2-methyl-3-(all-trans-polyprenyl)benzene-1,4-diol <=> 3-Demethylubiquinol. 5-Methoxy-2-methyl-3-(all-trans-polyprenyl)benzene-1,4-diol + Reduced acceptor + Oxygen <=> 3-Demethylubiquinol + Acceptor + H2O (R12067, EC 1.14.99.60). Catalysed by 3-demethoxyubiquinol 3-hydroxylase: BST96_05100.
9. 3-Demethylubiquinol <=> Ubiquinol. S-Adenosyl-L-methionine + 3-Demethylubiquinol <=> S-Adenosyl-L-homocysteine + Ubiquinol (R12657, EC 2.1.1.64). Catalysed by 2-polyprenyl-6-hydroxyphenyl methylase / 3-demethylubiquinone-9 3-methyltransferase: BST96_13470.

Lysine biosynthesis, succinyl-DAP pathway, aspartate => lysine (module M00016, partly present)
1. L-Aspartate <=> 4-Phospho-L-aspartate. Reaction R00480 (BST96_12165), as in step 1 of module M00018.
2. 4-Phospho-L-aspartate <=> L-Aspartate 4-semialdehyde. Reaction R02291 (BST96_18620), as in step 2 of module M00018.
3. L-Aspartate 4-semialdehyde <=> (2S,4S)-4-Hydroxy-2,3,4,5-tetrahydrodipicolinate. L-Aspartate 4-semialdehyde + Pyruvate <=> (2S,4S)-4-Hydroxy-2,3,4,5-tetrahydrodipicolinate + H2O (R10147, EC 4.3.3.7). Catalysed by 4-hydroxy-tetrahydrodipicolinate synthase: BST96_11735.
4. (2S,4S)-4-Hydroxy-2,3,4,5-tetrahydrodipicolinate <=> 2,3,4,5-Tetrahydrodipicolinate. 2,3,4,5-Tetrahydrodipicolinate + NAD+ + H2O <=> (2S,4S)-4-Hydroxy-2,3,4,5-tetrahydrodipicolinate + NADH + H+ (R04198, EC 1.17.1.8). Catalysed by 4-hydroxy-tetrahydrodipicolinate reductase: BST96_03680. Alternatively: 2,3,4,5-Tetrahydrodipicolinate + NADP+ + H2O <=> (2S,4S)-4-Hydroxy-2,3,4,5-tetrahydrodipicolinate + NADPH + H+ (R04199, EC 1.17.1.8). Catalysed by 4-hydroxy-tetrahydrodipicolinate reductase: BST96_03680.
5. 2,3,4,5-Tetrahydrodipicolinate <=> N-Succinyl-2-L-amino-6-oxoheptanedioate. Succinyl-CoA + 2,3,4,5-Tetrahydrodipicolinate + H2O <=> CoA + N-Succinyl-2-L-amino-6-oxoheptanedioate (R04365, EC 2.3.1.117). Catalysed by 2,3,4,5-tetrahydropyridine-2,6-dicarboxylate N-succinyltransferase: BST96_13120.
6. N-Succinyl-2-L-amino-6-oxoheptanedioate <=> N-Succinyl-LL-2,6-diaminoheptanedioate. N-Succinyl-LL-2,6-diaminoheptanedioate + 2-Oxoglutarate <=> N-Succinyl-2-L-amino-6-oxoheptanedioate + L-Glutamate (R04475, EC 2.6.1.17). Catalysed by acetylornithine/N-succinyldiaminopimelate aminotransferase: BST96_10755; N-succinyldiaminopimelate aminotransferase: BST96_13195.
7. N-Succinyl-LL-2,6-diaminoheptanedioate <=> LL-2,6-Diaminoheptanedioate. Reaction R02734. No gene is listed for this step.
8. LL-2,6-Diaminoheptanedioate <=> meso-2,6-Diaminoheptanedioate (R02735, EC 5.1.1.7). Catalysed by diaminopimelate epimerase: BST96_08435.
9. meso-2,6-Diaminoheptanedioate <=> L-Lysine. Reaction R00451. No gene is listed for this step.

Methionine biosynthesis, aspartate => homoserine => methionine (module M00017, partly present)
1. L-Aspartate <=> 4-Phospho-L-aspartate. Reaction R00480 (BST96_12165), as in step 1 of module M00018.
2. 4-Phospho-L-aspartate <=> L-Aspartate 4-semialdehyde. Reaction R02291 (BST96_18620), as in step 2 of module M00018.
3. L-Aspartate 4-semialdehyde <=> L-Homoserine. Reaction R01773 (BST96_15520), as in step 3 of module M00018. Alternatively: Reaction R01775 (BST96_15520), as in step 3 of module M00018.
4. L-Homoserine <=> O-Succinyl-L-homoserine. Succinyl-CoA + L-Homoserine <=> CoA + O-Succinyl-L-homoserine (R01777, EC 2.3.1.46). Catalysed by homoserine O-acetyltransferase/O-succinyltransferase: BST96_06130.
5. O-Succinyl-L-homoserine <=> L-Cystathionine. Reaction R03260. No gene is listed for this step.
6. From the product of step 3: L-Homoserine <=> O-Phospho-L-homoserine. Reaction R01771 (BST96_19485), as in step 4 of module M00018.
7. O-Phospho-L-homoserine <=> L-Cystathionine. Reaction R13363. No gene is listed for this step.
8. L-Cystathionine <=> L-Homocysteine. Reaction R01286. No gene is listed for this step.
9. L-Homocysteine <=> L-Methionine. 5-Methyltetrahydrofolate + L-Homocysteine <=> Tetrahydrofolate + L-Methionine (R00946, EC 2.1.1.13). Catalysed by 5-methyltetrahydrofolate--homocysteine methyltransferase: BST96_16465. Alternatively: 5-Methyltetrahydropteroyltri-L-glutamate + L-Homocysteine <=> Tetrahydropteroyltri-L-glutamate + L-Methionine (R04405, EC 2.1.1.14). Catalysed by 5-methyltetrahydropteroyltriglutamate--homocysteine methyltransferase: BST96_03035.

C5 isoprenoid biosynthesis, non-mevalonate pathway (module M00096, partly present)
1. D-Glyceraldehyde 3-phosphate + Pyruvate <=> 1-Deoxy-D-xylulose 5-phosphate. Pyruvate + D-Glyceraldehyde 3-phosphate <=> 1-Deoxy-D-xylulose 5-phosphate + CO2 (R05636, EC 2.2.1.7). Catalysed by 1-deoxy-D-xylulose-5-phosphate synthase: BST96_04675.
2. 1-Deoxy-D-xylulose 5-phosphate <=> 2-C-Methyl-D-erythritol 4-phosphate. 2-C-Methyl-D-erythritol 4-phosphate + NADP+ <=> 1-Deoxy-D-xylulose 5-phosphate + NADPH + H+ (R05688, EC 1.1.1.267). Catalysed by 1-deoxy-D-xylulose-5-phosphate reductoisomerase: BST96_13240.
3. 2-C-Methyl-D-erythritol 4-phosphate <=> 4-(Cytidine 5'-diphospho)-2-C-methyl-D-erythritol. 2-C-Methyl-D-erythritol 4-phosphate + CTP <=> 4-(Cytidine 5'-diphospho)-2-C-methyl-D-erythritol + Diphosphate (R05633, EC 2.7.7.60). Catalysed by 2-C-methyl-D-erythritol 4-phosphate cytidylyltransferase: BST96_00650.
4. 4-(Cytidine 5'-diphospho)-2-C-methyl-D-erythritol <=> 2-Phospho-4-(cytidine 5'-diphospho)-2-C-methyl-D-erythritol. 4-(Cytidine 5'-diphospho)-2-C-methyl-D-erythritol + ATP <=> 2-Phospho-4-(cytidine 5'-diphospho)-2-C-methyl-D-erythritol + ADP (R05634, EC 2.7.1.148). Catalysed by 4-diphosphocytidyl-2-C-methyl-D-erythritol kinase: BST96_11385.
5. 2-Phospho-4-(cytidine 5'-diphospho)-2-C-methyl-D-erythritol <=> 2-C-Methyl-D-erythritol 2,4-cyclodiphosphate. 2-Phospho-4-(cytidine 5'-diphospho)-2-C-methyl-D-erythritol <=> 2-C-Methyl-D-erythritol 2,4-cyclodiphosphate + CMP (R05637, EC 4.6.1.12). Catalysed by 2-C-methyl-D-erythritol 2,4-cyclodiphosphate synthase: BST96_00645.
6. 2-C-Methyl-D-erythritol 2,4-cyclodiphosphate <=> 1-Hydroxy-2-methyl-2-butenyl 4-diphosphate. 2-C-Methyl-D-erythritol 2,4-cyclodiphosphate + 2 Reduced ferredoxin <=> 1-Hydroxy-2-methyl-2-butenyl 4-diphosphate + H2O + 2 Oxidized ferredoxin (R08689, EC 1.17.7.1). Catalysed by (E)-4-hydroxy-3-methylbut-2-enyl-diphosphate synthase: BST96_19205. Alternatively: 1-Hydroxy-2-methyl-2-butenyl 4-diphosphate + H2O + Oxidized flavodoxin <=> 2-C-Methyl-D-erythritol 2,4-cyclodiphosphate + Reduced flavodoxin (R10859, EC 1.17.7.3). Catalysed by (E)-4-hydroxy-3-methylbut-2-enyl-diphosphate synthase: BST96_19205.
7. 1-Hydroxy-2-methyl-2-butenyl 4-diphosphate <=> Isopentenyl diphosphate. 1-Hydroxy-2-methyl-2-butenyl 4-diphosphate + 2 Reduced ferredoxin + 2 H+ <=> Isopentenyl diphosphate + 2 Oxidized ferredoxin + H2O (R05884, EC 1.17.7.4). Catalysed by 4-hydroxy-3-methylbut-2-en-1-yl diphosphate reductase: BST96_01140.
8. Isopentenyl diphosphate <=> Dimethylallyl diphosphate. Reaction R01123. No gene is listed for this step.

Photorespiration (module M00532, partly present)
1. D-Ribulose 1,5-bisphosphate <=> 2-Phosphoglycolate + 3-Phospho-D-glycerate. Reaction R03140. No gene is listed for this step.
2. 2-Phosphoglycolate <=> Glycolate. 2-Phosphoglycolate + H2O <=> Glycolate + Orthophosphate (R01334, EC 3.1.3.18). Catalysed by phosphoglycolate phosphatase: BST96_09355, BST96_16295.
3. Glycolate + Oxygen <=> Glyoxylate + Hydrogen peroxide (R00475, EC 1.1.3.15). Catalysed by glycolate dehydrogenase FAD-linked subunit: BST96_04045, BST96_04565.
4. Hydrogen peroxide => Oxygen. Reaction R00009. No gene is listed for this step.
5. From the product of step 3: Glyoxylate + L-Glutamate <=> 2-Oxoglutarate + Glycine. Glycine + 2-Oxoglutarate <=> Glyoxylate + L-Glutamate (R00372, EC 2.6.1.44). Catalysed by alanine-glyoxylate transaminase / serine-glyoxylate transaminase / serine-pyruvate transaminase: BST96_09545, BST96_11770.
- Alternative to step 5: Glyoxylate <=> Glycine. L-Alanine + Glyoxylate <=> Pyruvate + Glycine (R00369, EC 2.6.1.44). Catalysed by alanine-glyoxylate transaminase / serine-glyoxylate transaminase / serine-pyruvate transaminase: BST96_09545, BST96_11770.
6. Glycine <=> L-Serine. 5,10-Methylenetetrahydrofolate + Glycine + H2O <=> Tetrahydrofolate + L-Serine (R00945, EC 2.1.2.1). Catalysed by glycine hydroxymethyltransferase: glyA (BST96_09905).
7. L-Serine + Glyoxylate <=> Hydroxypyruvate + Glycine (R00588, EC 2.6.1.45). Catalysed by alanine-glyoxylate transaminase / serine-glyoxylate transaminase / serine-pyruvate transaminase: BST96_09545, BST96_11770.
8. Hydroxypyruvate <=> D-Glycerate. Reaction R01388 or R01392. No gene is listed for this step.
9. D-Glycerate <=> 3-Phospho-D-glycerate. ATP + D-Glycerate <=> ADP + 3-Phospho-D-glycerate (R01514, EC 2.7.1.31). Catalysed by D-glycerate 3-kinase: BST96_06280.
10. From the product of step 7: Glycine <=> Ammonia. Reaction R01221 (BST96_01625, BST96_16930, BST96_19685, BST96_00205, gcvT, BST96_18485, BST96_18750, BST96_05890), as in step 4 of module M00621.

Pimeloyl-ACP biosynthesis, BioC-BioH pathway, malonyl-ACP => pimeloyl-ACP (module M00572, partly present)
1. Malonyl-[acyl-carrier protein] <=> Malonyl-[acp] methyl ester. S-Adenosyl-L-methionine + Malonyl-[acyl-carrier protein] <=> S-Adenosyl-L-homocysteine + Malonyl-[acp] methyl ester (R09543, EC 2.1.1.197). Catalysed by malonyl-CoA O-methyltransferase: BST96_08900.
2. Malonyl-[acp] methyl ester <=> 3-Ketoglutaryl-[acp] methyl ester. Malonyl-[acp] methyl ester + Malonyl-[acyl-carrier protein] <=> 3-Ketoglutaryl-[acp] methyl ester + CO2 + Acyl-carrier protein (R10115, EC 2.3.1.179, 2.3.1.41). Catalysed by 3-oxoacyl-[acyl-carrier-protein] synthase I: BST96_10435; 3-oxoacyl-[acyl-carrier-protein] synthase II: BST96_16335.
3. 3-Ketoglutaryl-[acp] methyl ester <=> 3-Hydroxyglutaryl-[acp] methyl ester. 3-Ketoglutaryl-[acp] methyl ester + NADPH + H+ <=> 3-Hydroxyglutaryl-[acp] methyl ester + NADP+ (R10116, EC 1.1.1.100). Catalysed by 3-oxoacyl-[acyl-carrier protein] reductase: fabG, BST96_10715, BST96_16040, BST96_16995, BST96_17330.
4. 3-Hydroxyglutaryl-[acp] methyl ester <=> Enoylglutaryl-[acp] methyl ester. 3-Hydroxyglutaryl-[acp] methyl ester <=> Enoylglutaryl-[acp] methyl ester + H2O (R10117, EC 4.2.1.59). Catalysed by 3-hydroxyacyl-[acyl-carrier-protein] dehydratase: BST96_13265.
5. Enoylglutaryl-[acp] methyl ester <=> Glutaryl-[acp] methyl ester. Reaction R10118. No gene is listed for this step.
6. Glutaryl-[acp] methyl ester <=> 3-Ketopimeloyl-[acp] methyl ester. Glutaryl-[acp] methyl ester + Malonyl-[acyl-carrier protein] <=> 3-Ketopimeloyl-[acp] methyl ester + CO2 + Acyl-carrier protein (R10119, EC 2.3.1.179, 2.3.1.41). Catalysed by 3-oxoacyl-[acyl-carrier-protein] synthase I: BST96_10435; 3-oxoacyl-[acyl-carrier-protein] synthase II: BST96_16335.
7. 3-Ketopimeloyl-[acp] methyl ester <=> 3-Hydroxypimeloyl-[acp] methyl ester. 3-Ketopimeloyl-[acp] methyl ester + NADPH + H+ <=> 3-Hydroxypimeloyl-[acp] methyl ester + NADP+ (R10120, EC 1.1.1.100). Catalysed by 3-oxoacyl-[acyl-carrier protein] reductase: fabG, BST96_10715, BST96_16040, BST96_16995, BST96_17330.
8. 3-Hydroxypimeloyl-[acp] methyl ester <=> Enoylpimeloyl-[acp] methyl ester. 3-Hydroxypimeloyl-[acp] methyl ester <=> Enoylpimeloyl-[acp] methyl ester + H2O (R10121, EC 4.2.1.59). Catalysed by 3-hydroxyacyl-[acyl-carrier-protein] dehydratase: BST96_13265.
9. Enoylpimeloyl-[acp] methyl ester <=> Pimeloyl-[acyl-carrier protein] methyl ester. Reaction R10122. No gene is listed for this step.
10. Pimeloyl-[acyl-carrier protein] methyl ester <=> Pimeloyl-[acyl-carrier protein]. Reaction R09725. No gene is listed for this step.

Siroheme biosynthesis, glutamyl-tRNA => siroheme (module M00846, partly present)
1. L-Glutamyl-tRNA(Glu) <=> (S)-4-Amino-5-oxopentanoate. Reaction R04109 (BST96_11400), as in step 2 of module M00121.
2. (S)-4-Amino-5-oxopentanoate <=> 5-Aminolevulinate. Reaction R02272 (BST96_09990), as in step 3 of module M00121.
3. 5-Aminolevulinate <=> Porphobilinogen. Reaction R00036 (BST96_09985), as in step 4 of module M00121.
4. Porphobilinogen <=> Hydroxymethylbilane. Reaction R00084. No gene is listed for this step.
